Lactobacillus rhamnosus strain Lrh47 (Tjmoutinho/Lactobacillus): Drug metabolism - cytochrome P450
Organism: Lacticaseibacillus rhamnosus
3 reactions and 2 genes.
The model file names no subsystems; reactions are grouped by the subsystem or pathway that their identifiers have in BiGG, VMH, KEGG or MetaCyc, so a group may be only a fragment of its pathway.

- NAD + 4-Hydroxy-5-phenyltetrahydro-1,3-oxazin-2-one ⇌ NADH + H+ + 5-Phenyl-1,3-oxazinane-2,4-dione in the cytosol. 4-hydroxy-5-phenyltetrahydro-1,3-oxazin-2-one:NAD+ oxidoreductase (EC 1.1.1.1), encoded by 47715_._280_._peg_._1514 or 47715_._280_._peg_._2752.
- NADH + H+ + Aldophosphamide ⇌ NAD + Alcophosphamide in the cytosol. alcophosphamide:NAD+ oxidoreductase (EC 1.1.1.1), encoded by 47715_._280_._peg_._1514 or 47715_._280_._peg_._2752.
- NAD + 2-Phenyl-1,3-propanediol monocarbamate ⇌ NADH + H+ + 3-Carbamoyl-2-phenylpropionaldehyde in the cytosol. 2-phenyl-1,3-propanediol monocarbamate:NAD+ oxidoreductase (EC 1.1.1.1), encoded by 47715_._280_._peg_._1514 or 47715_._280_._peg_._2752.

Genes: 47715_._280_._peg_._1514, 47715_._280_._peg_._2752